Escherichia_coli_O85:H1_strain_03-3638_SEED_model (emmamglass/reconstructor): Drug metabolism - cytochrome P450
Organism: Escherichia coli O85:H1
3 reactions and 6 genes.
The model file names no subsystems; reactions are grouped by the subsystem or pathway that their identifiers have in BiGG, VMH, KEGG or MetaCyc, so a group may be only a fragment of its pathway.

1. 4-hydroxy-5-phenyltetrahydro-1,3-oxazin-2-one:NAD+ oxidoreductase (rxn11838_c0), EC 1.1.1.1
   NAD + 4-Hydroxy-5-phenyltetrahydro-1,3-oxazin-2-one <-> NADH + H+ + 5-Phenyl-1,3-oxazinane-2,4-dione  (cytosol_0)
   Genes: fig|2848143.3.peg.2265 or fig|2848143.3.peg.1356 or fig|2848143.3.peg.3118 or fig|2848143.3.peg.1665 or fig|2848143.3.peg.751 or fig|2848143.3.peg.573

2. alcophosphamide:NAD+ oxidoreductase (rxn11809_c0), EC 1.1.1.1
   NADH + H+ + Aldophosphamide <-> NAD + Alcophosphamide  (cytosol_0)
   Genes: fig|2848143.3.peg.751 or fig|2848143.3.peg.1665 or fig|2848143.3.peg.573 or fig|2848143.3.peg.2265 or fig|2848143.3.peg.1356 or fig|2848143.3.peg.3118

3. 2-phenyl-1,3-propanediol monocarbamate:NAD+ oxidoreductase (rxn11834_c0), EC 1.1.1.1
   NAD + 2-Phenyl-1,3-propanediol monocarbamate <-> NADH + H+ + 3-Carbamoyl-2-phenylpropionaldehyde  (cytosol_0)
   Genes: fig|2848143.3.peg.2265 or fig|2848143.3.peg.3118 or fig|2848143.3.peg.1356 or fig|2848143.3.peg.1665 or fig|2848143.3.peg.751 or fig|2848143.3.peg.573

Genes: fig|2848143.3.peg.2265, fig|2848143.3.peg.1356, fig|2848143.3.peg.3118, fig|2848143.3.peg.1665, fig|2848143.3.peg.751, fig|2848143.3.peg.573